fatty acid beta-oxidation II (peroxisome) in Fusobacterium polymorphum
Subsystem of 76857.9 (emmamglass/PATHGENN), a genome-scale metabolic model of Fusobacterium polymorphum. It holds 3 reactions and 4 genes.
The model file names no subsystems; reactions are grouped by the subsystem or pathway that their identifiers have in BiGG, VMH, KEGG or MetaCyc, so a group may be only a fragment of its pathway.
The model names genes by KEGG entries, such as fnu:FN1535. These are probably homologs, not this organism's own genes.

- Hexanoyl-CoA + O2 => (2E)-Hexenoyl-CoA + H2O2 in the cytosol. Acyl-Coa Oxidase (EC 1.3.3.6), encoded by fnu:FN1535 or psyt:DSAG12_01122 or fhw:RN87_07185 or fnu:FN1424.
- Myristoyl-CoA + O2 => (2E)-Tetradecenoyl-CoA + H2O2 in the cytosol. Acyl-Coa Oxidase (EC 1.3.3.6), encoded by psyt:DSAG12_01122.
- O2 + Palmitoyl-CoA => (2E)-Hexadecenoyl-CoA + H2O2 in the cytosol. Acyl-Coa Oxidase (EC 1.3.3.6), encoded by psyt:DSAG12_01122.